AGORA2 Cutibacterium acnes HL053PA2: Alanine and aspartate metabolism
Organism: Cutibacterium acnes HL053PA2
12 reactions and 14 genes.

- L-alanine + H2O + NAD+ → H+ + NADH + Ammonium + Pyruvate in the cytosol. L-alanine dehydrogenase (EC 1.4.1.1), encoded by 765067.3.312.peg.
- L-glutamate + Pyruvate ⇌ 2-Oxoglutarate + D-alanine in the cytosol. D-alanine aminotransferase, no gene assigned.
- 2-Oxoglutarate + L-aspartate ⇌ L-glutamate + Oxaloacetate in the cytosol. Aspartate Transaminase (EC 2.6.1.1), encoded by 765067.3.1921.peg or 765067.3.1922.peg. Rhea 21827; KEGG R00355; MetaNetX MNXR96079.
- 2 D-alanine + ATP → ADP + D-Alanyl-D-alanine + H+ + phosphate in the cytosol. D-alanine--D-alanine ligase (EC 6.3.2.4), no gene assigned. MetaNetX MNXR614.
- L-alanine ⇌ D-alanine in the cytosol. Alanine Racemase (EC 5.1.1.1), encoded by 765067.3.590.peg. Rhea 20252; KEGG R00401; MetaNetX MNXR95693.
- N-acetyl-L-aspartate(2-) + H2O → Acetate + L-aspartate in the cytosol. N-Acetyl-L-Aspartate Amidohydrolase (EC 3.5.1.15), encoded by HMPREF9565_RS02955 or WP_002515543.1. MetaNetX MNXR101806.
- L-aspartate + ATP + L-citrulline → AMP + N(omega)-(L-Arginino)succinate + H+ + Diphosphate in the cytosol. Argininosuccinate Synthase (EC 6.3.4.5), encoded by 765067.3.1339_23.peg. Rhea 10935; KEGG R01954; MetaNetX MNXR95949.
- N(omega)-(L-Arginino)succinate ⇌ L-arginine + Fumarate in the cytosol. Argininosuccinate Lyase (EC 4.3.2.1), encoded by 765067.3.1424_26.peg or 765067.3.545_25.peg. Rhea 24023; KEGG R01086; MetaNetX MNXR95948.
- L-aspartate + ATP + L-glutamine + H2O → AMP + L-asparagine + L-glutamate + H+ + Diphosphate in the cytosol. Asparagine Synthase (Glutamine-Hydrolysing) (EC 6.3.5.4), no gene assigned. Rhea 12231; KEGG R00578; MetaNetX MNXR96059.
- L-asparagine + H+ + Hydroxylamine ⇌ L-Aspartylhydroxamate + Ammonium in the cytosol. L-Asparagine:hydroxylamine gamma-aspartyltransferase, encoded by WP_032496889.1 or WP_002542865.1.
- L-asparagine + H2O → L-aspartate + Ammonium in the cytosol. L-Asparagine Amidohydrolase / Cyanoamino Acid Metabolism / Nitrogen Metabolism Ec:3.5.1.1 Ec:3.5.1.38, encoded by 765067.3.1063_15.peg. MetaNetX MNXR81754.
- L-aspartate → Fumarate + Ammonium in the cytosol. L-aspartase (EC 4.3.1.1), encoded by HMPREF9565_RS07560 or WP_002517440.1. Rhea 16604; KEGG R00490; MetaNetX MNXR96099.

Genes: 765067.3.312.peg, 765067.3.590.peg, 765067.3.1424_26.peg, 765067.3.545_25.peg, 765067.3.1339_23.peg, HMPREF9565_RS07560, WP_002517440.1, 765067.3.1921.peg, 765067.3.1922.peg, WP_032496889.1, WP_002542865.1, HMPREF9565_RS02955, WP_002515543.1, 765067.3.1063_15.peg